A KEGG organism pathway
Organism: Bacillus aquiflavi (Prokaryotes > Bacteria > Bacilli > Bacillus)
Derived from the reference map by orthology, which does not show that the pathway is active here.
Only part of this genome's gene assignments is listed here.

## Reactions
- Hydrogen sulfide => L-Cysteine. O-Acetyl-L-serine + Hydrogen sulfide <=> L-Cysteine + Acetate (R00897, EC 2.5.1.47). Catalysed by cysteine synthase: cysK (K6959_03115), cysK (K6959_17145).

## Other genes on the map
- K6959_02470: DoxX family protein [K16937; EC 1.8.5.2]

The pathway described above: Sulfur cycle - Bacillus aquiflavi
KEGG pathway baqu01320
Class: Pathway map

Sulfur is one of the six most common chemical elements CHNOPS that constitute living organisms. This map shows a biogeochemical cycle of sulfur compounds and how different microorganisms are responsible for chemical transformations under different environments including atmospheric, hydrospheric and lithospheric environments. Details of chemical reactions and responsible enzymes are shown in map00920 for Sulfur metabolism. Here chemical transformations are represented by KEGG modules, including sulfur reduction from elemental sulfur to hydrogen sulfide by sulfur-reducing bacteria and archaea, sulfide oxidation from hydrogen sulfide to elemental sulfur by sulfur-oxidizing phototrophs, sulfur oxidataion from thiosulfate to sulfate by sulfur-oxidizing chemotrophs, dissimilatory sulfate reduction by sulfate-reducing bacteria and archaea, and assimilatory sulfate reduction by both prokaryotes and eukaryotes excluding animals.

## Modules complete in this genome
- Cysteine biosynthesis, serine => cysteine (M00021)
